# Cardiolipin Biosynthesis CL(15:0/a-17:0/19:0/i-24:0) (SMP0300686)

Organism: Mus musculus
Category: Metabolite Pathway / Metabolic

## Description
Cardiolipin (CL) is an important component of the inner mitochondrial membrane where it constitutes about 20% of the total lipid composition. It is essential for the optimal function of numerous enzymes that are involved in mitochondrial energy metabolism (Wikipedia). Cardiolipin biosynthesis occurs mainly in the mitochondria, but there also exists an alternative synthesis route for CDP-diacylglycerol that takes place in the endoplasmic reticulum. This second route may supplement this pathway. All membrane-localized enzymes are coloured dark green in the image. First, dihydroxyacetone phosphate (or glycerone phosphate) from glycolysis is used by the cytosolic enzyme glycerol-3-phosphate dehydrogenase [NAD(+)] to synthesize sn-glycerol 3-phosphate. Second, the mitochondrial outer membrane enzyme glycerol-3-phosphate acyltransferase esterifies an acyl-group to the sn-1 position of sn-glycerol 3-phosphate to form 1-acyl-sn-glycerol 3-phosphate (lysophosphatidic acid or LPA). Third, the enzyme 1-acyl-sn-glycerol-3-phosphate acyltransferase converts LPA into phosphatidic acid (PA or 1,2-diacyl-sn-glycerol 3-phosphate) by esterifying an acyl-group to the sn-2 position of the glycerol backbone. PA is then transferred to the inner mitochondrial membrane to continue cardiolipin synthesis. Fourth, magnesium-dependent phosphatidate cytidylyltransferase catalyzes the conversion of PA into CDP-diacylglycerol. Fifth, CDP-diacylglycerol--glycerol-3-phosphate 3-phosphatidyltransferase synthesizes phosphatidylglycerophosphate (PGP). Sixth, phosphatidylglycerophosphatase and protein-tyrosine phosphatase dephosphorylates PGP to form phosphatidylglycerol (PG). Last, cardiolipin synthase catalyzes the synthesis of cardiolipin by transferring a phosphatidyl group from a second CDP-diacylglycerol to PG. It requires a divalent metal cation cofactor.

## References
PMID 3027100, PMID 3755721, PMID 3015943, PMID 1721057, PMID 16682971, PMID 16141072